Pathway: RNA polymerase - Streptococcus pneumoniae gamPNI0373 (virulent serotype 1)
KEGG pathway spng03020
Organism: Streptococcus pneumoniae gamPNI0373 (virulent serotype 1) (Prokaryotes > Bacteria > Bacilli > Streptococcus)
Projected from a reference pathway through KEGG orthologs, so not all of it need apply to this organism.
Class: Genetic Information Processing > Transcription

## Genes
  HMPREF1038_01942: DNA-directed RNA polymerase, beta subunit [K03043; EC 2.7.7.6]
  HMPREF1038_01941: DNA-directed RNA polymerase, beta' subunit [K03046; EC 2.7.7.6]
  rpoA (HMPREF1038_00291): DNA-directed RNA polymerase alpha subunit [K03040; EC 2.7.7.6]
  rpoZ (HMPREF1038_01717): DNA-directed RNA polymerase subunit omega [K03060; EC 2.7.7.6]
  HMPREF1038_00527: DNA-directed RNA polymerase, delta subunit [K03048]
